# NAD Phosphorylation and Dephosphorylation (PW365391)

Organism: Escherichia coli O127:H6 str. E2348/69
Category: Metabolic
Propagated by homology from PW002081

## Description
NAD kinase is required for converting NAD to NADP in various organisms such as groups of archaea, eubacteria and eukaryotes. For example, NAD kinase has shown its important role for the growth in Salmonella enterica and the importance in E.coli. NADP can be converted back to NAD via facilitation of alkaline phosphatase with water (hydroxylation).